One subsystem of Collinsella aerofaciens ATCC 25986 (cgj-tang/MAMBO_MCMC_run), a genome-scale metabolic model of Collinsella aerofaciens ATCC 25986: 3 reactions and 3 genes.
The model file names no subsystems; reactions are grouped by the subsystem or pathway that their identifiers have in BiGG, VMH, KEGG or MetaCyc, so a group may be only a fragment of its pathway.

reaction | equation | compartment | EC | gene rule | PMID
adenylate kinase (Inorganic triphosphate) | AMP + triphosphate(5-) <-> ADP + Diphosphate | cytosol | 2.7.4.3 | 0000000.0.peg.1181 | -
Phosphoribosylaminoimidazole carboxylase | 5-amino-1-(5-phospho-D-ribosyl)imidazole + ATP + Bicarbonate -> 5-amino-1-(5-phospho-D-ribosyl)imidazole-4-carboxylate + ADP + H+ + phosphate | cytosol | 4.1.1.21 | 411903.6.peg.1666 | -
CTP synthase (NH3) | ATP + Ammonium + UTP -> ADP + CTP + 2 H+ + phosphate | cytosol | 6.3.4.2 | 0000000.0.peg.308 | -

Genes: 0000000.0.peg.1181, 411903.6.peg.1666, 0000000.0.peg.308

Subsystem: Nucleotide Metabolism